One subsystem of Path2Models BMID000000141563, a genome-scale metabolic model of Rhodospirillum centenum (strain ATCC 51521 / SW): 23 reactions and 18 genes.
The model assigns no subsystems; reactions are grouped by the KEGG pathway of their KEGG reaction, so a group may be only a fragment of its pathway. Arrows are two-way because the pipeline did not curate directions.

1. S-adenosyl-L-methionine:3-(all-trans-octaprenyl)benzene-1,2-diol 2-O-methyltransferase, EC 2.1.1.222, 2.1.1.64
   H(+) + 2-methoxy-6-(all-trans-octaprenyl)phenol + S-adenosyl-L-homocysteine <-> S-adenosyl-L-methionine + 3-(all-trans-octaprenyl)benzene-1,2-diol  (intracellular)
   Genes: RC1_2647 or MetaCyc_GHCM_2625_MONOMER

2. R04987, EC 1.14.13.-
   3-(all-trans-octaprenyl)benzene-1,2-diol + H2O + NADP(+) <-> H(+) + 2-octaprenylphenol + dioxygen + NADPH  (intracellular)
   Genes: RC1_3269 or MetaCyc_GHCM_3245_MONOMER

3. 3-octaprenyl-4-hydroxybenzoate carboxy-lyase, EC 4.1.1.-
   H(+) + 4-hydroxy-3-octaprenylbenzoate <-> CO(2) + 2-octaprenylphenol  (intracellular)
   Genes: RC1_1856 or RC1_3622 or MetaCyc_GHCM_1836_MONOMER or MetaCyc_GHCM_3597_MONOMER

4. 4-hydroxy-3-polyprenylbenzoate carboxy-lyase, EC 4.1.1.-
   H(+) + 4-Hydroxy-3-polyprenylbenzoate <-> CO(2) + 2-Polyprenylphenol  (intracellular)
   Genes: RC1_1856 or RC1_3622

5. 2-polyprenylphenol,NADPH:oxygen oxidoreductase (6-hydroxylating)
   H2O + NADP(+) + 2-Polyprenyl-6-hydroxyphenol <-> H(+) + dioxygen + 2-Polyprenylphenol + NADPH  (intracellular)
   Genes: RC1_3269

6. 4-Hydroxyphenylpyruvate:oxygen oxidoreductase (hydroxylating,decarboxylating), EC 1.13.11.27
   CO(2) + homogentisate <-> 3-(4-hydroxyphenyl)pyruvate + dioxygen  (intracellular)
   Genes: RC1_3343 or MetaCyc_GHCM_3319_MONOMER

7. L-tyrosine:2-oxoglutarate aminotransferase, EC 2.6.1.1, 2.6.1.5, 2.6.1.57, 2.6.1.9
   2-oxoglutarate + L-tyrosine zwitterion <-> 3-(4-hydroxyphenyl)pyruvate + L-glutamate  (intracellular)
   Genes: RC1_1880 or RC1_4085

8. R08775, EC 1.14.13.-
   H2O + NADP(+) + 2-Polyprenyl-3-methyl-5-hydroxy-6-methoxy-1,4-benzoquinone <-> H(+) + dioxygen + NADPH + 2-Polyprenyl-3-methyl-6-methoxy-1,4-benzoquinone  (intracellular)
   Genes: RC1_2970 or RC1_4119

9. R08774, EC 2.1.1.201
   S-adenosyl-L-homocysteine + 2-Polyprenyl-3-methyl-6-methoxy-1,4-benzoquinone <-> S-adenosyl-L-methionine + 2-Polyprenyl-6-methoxy-1,4-benzoquinone  (intracellular)
   Genes: RC1_3268

10. R08773, EC 1.14.13.-
   H2O + 2-Polyprenyl-6-methoxy-1,4-benzoquinone <-> dioxygen + 2-Polyprenyl-6-methoxyphenol  (intracellular)
   Genes: RC1_2782

11. S-adenosyl-L-methionine:3-polyprenylcatechol 1-O-methyltransferase, EC 2.1.1.222
   H(+) + S-adenosyl-L-homocysteine + 2-Polyprenyl-6-methoxyphenol <-> S-adenosyl-L-methionine + 2-Polyprenyl-6-hydroxyphenol  (intracellular)
   Genes: RC1_2647

12. R08781, EC 2.1.1.114, 2.1.1.64
   S-adenosyl-L-homocysteine + Ubiquinone <-> S-adenosyl-L-methionine + 2-Polyprenyl-3-methyl-5-hydroxy-6-methoxy-1,4-benzoquinone  (intracellular)
   Genes: RC1_2647

13. R05614, EC 2.1.1.64
   H(+) + S-adenosyl-L-homocysteine + Ubiquinone-8 <-> S-adenosyl-L-methionine + 5-hydroxy-6-methoxy-3-methyl-2-octaprenyl-1,4-benzoquinone  (intracellular)
   Genes: RC1_2647

14. R06859, EC 2.1.1.163
   H(+) + Phylloquinone + S-adenosyl-L-homocysteine <-> S-adenosyl-L-methionine + demethylphylloquinone  (intracellular)
   Genes: RC1_3268

15. S-adenosyl-L-methione:demethylmenaquinone methyltransferase, EC 2.1.1.163
   H(+) + S-adenosyl-L-homocysteine + Menaquinone <-> S-adenosyl-L-methionine + 2-Demethylmenaquinone  (intracellular)
   Genes: RC1_3268

16. methyltransferase, EC 2.1.1.163, 2.1.1.201
   H(+) + S-adenosyl-L-homocysteine + 2-Octaprenyl-3-methyl-6-methoxy-1,4-benzoquinone <-> S-adenosyl-L-methionine + 6-methoxy-2-octaprenyl-1,4-benzoquinone  (intracellular)
   Genes: RC1_3268

17. R04989, EC 1.14.13.-
   2-methoxy-6-(all-trans-octaprenyl)phenol + dioxygen + NADPH <-> 6-methoxy-2-octaprenyl-1,4-benzoquinone + H2O + NADP(+)  (intracellular)
   Genes: RC1_2782

18. R04984, EC 1.14.13.-
   H(+) + H2O + NADP(+) + 2-Hexaprenyl-3-methyl-5-hydroxy-6-methoxy-1,4-benzoquinone <-> H(+) + dioxygen + NADPH + 2-Hexaprenyl-3-methyl-6-methoxy-1,4-benzoquinone  (intracellular)
   Genes: RC1_2970 or RC1_4119

19. chorismate hydroxymutase, EC 5.4.4.2, 5.4.99.6
   chorismate(2-) <-> isochorismate(2-)  (intracellular)
   Genes: MetaCyc_GHCM_99_MONOMER

20. Polyisopentenylpyrolinate:4-hydroxybenzoate nonaprenyltransferase, EC 2.5.1.-, 2.5.1.39
   H(+) + diphosphate(3-) + 4-Hydroxy-3-polyprenylbenzoate <-> 4-hydroxybenzoate + all-trans-Polyprenyl diphosphate  (intracellular)
   Genes: RC1_3625

21. all-trans-octaprenyl-diphosphate:4-hydroxybenzoate 3-octaprenyltransferase, EC 2.5.1.-, 2.5.1.39
   4-hydroxybenzoate + all-trans-Octaprenyl diphosphate <-> diphosphate(3-) + 4-hydroxy-3-octaprenylbenzoate  (intracellular)
   Genes: RC1_3625

22. R05616, EC 2.5.1.-, 2.5.1.39
   all-trans-Hexaprenyl diphosphate + 4-hydroxybenzoate <-> diphosphate(3-) + 3-hexaprenyl-4-hydroxybenzoate  (intracellular)

23. solanesyl-diphosphate:4-hydroxybenzoate nonaprenyltransferase, EC 2.5.1.39
   H(+) + diphosphate(3-) + nonaprenyl-4-hydroxybenzoate <-> 4-hydroxybenzoate + Solanesyl diphosphate  (intracellular)

Subsystem: Ubiquinone and other terpenoid-quinone biosynthesis